Bile acid metabolism in Streptococcus agalactiae MRI Z1 200
Subsystem of AGORA2 Streptococcus agalactiae MRI Z1 200, a genome-scale metabolic model of Streptococcus agalactiae MRI Z1 200, version 2.01. It holds 4 reactions and 8 genes.

- 7alpha,12alpha-Dihydroxy-3-oxochol-4-enoate <-> Water + 12alpha-Hydroxy-3-oxochola-4,6-dienoate in the cytosol. 7alpha,12alpha-dihydroxy-3-oxochol-4-enoate hydro-lyase, encoded by WP_000022836.1.
- Glycodeoxycholic Acid + Water -> deoxycholic acid + Glycine + proton in the extracellular space. Glycodeoxycholate hydrolysis by bile salt hydrolase (EC 3.5.1.24), encoded by SAG0113_RS0100175 or SAG0113_RS0108225 or QOR44_RS03605 or QOR44_RS00735 or WP_001866146.1 or QOR44_RS09060.
- 3alpha,7alpha,12alpha,24-Tetrahydroxy-5beta-cholestanoyl-CoA + Nicotinamide adenine dinucleotide <-> 3alpha,7alpha,12alpha-trihydroxy-24-oxo-5beta-cholestan-26-oyl-CoA(4-) + proton + Nicotinamide adenine dinucleotide - reduced in the cytosol. rxn03289, encoded by SAG0113_RS0108905.
- Water + Taurodeoxycholic acid -> deoxycholic acid + Taurine in the extracellular space. Taurodeoxycholate hydrolysis by bile salt hydrolase (EC 3.5.1.24), encoded by QOR44_RS09060 or QOR44_RS00735 or WP_001866146.1 or QOR44_RS03605 or SAG0113_RS0108225 or SAG0113_RS0100175.

Genes: WP_000022836.1, SAG0113_RS0100175, SAG0113_RS0108225, QOR44_RS03605, QOR44_RS00735, WP_001866146.1, QOR44_RS09060, SAG0113_RS0108905